metaCycRxns (SysBioChalmers/RAVEN): methylamine degradation II
Organism: an organism or community that the file does not name
3 reactions.

1. N-methyl-L-glutamate:(acceptor) oxidoreductase (demethylating), EC 1.5.99.5
   an oxidized electron carrier + N-Methyl-L-glutamate + H2O -> A(H2) + Formaldehyde + L-Glutamate

2. L-Glutamate:methylamine ligase (ADP-forming), EC 6.3.4.12
   ATP + L-Glutamate + Methanamine -> ADP + N5-Methyl-L-glutamine + H+ + Phosphate

3. N-methyl-L-glutamate synthase, EC 2.1.1.21
   N5-Methyl-L-glutamine + H2O <-> NH3 + N-Methyl-L-glutamate
   Evidence: PMID 20472738